Cardiolipin Biosynthesis CL(16:1(9Z)/18:1(9Z)/20:4(8Z,11Z,14Z,17Z)/22:1(13Z)) (SMP0098874, PW099897)

Organism: Drosophila melanogaster
Category: Metabolite Pathway / Metabolic

Reactions:
1. NADH + Dihydroxyacetone phosphate + Hydrogen Ion => NAD + Glycerol 3-phosphate; enzyme: Glycerol-3-phosphate dehydrogenase [NAD(+)], cytoplasmic (Gpdh)
2. Palmitoleyl-CoA + Glycerol 3-phosphate => Coenzyme A + LPA(16:1(9Z)/0:0); enzyme: BcDNA.GH07066 (mino)
3. LPA(16:1(9Z)/0:0) + Oleoyl-CoA => PA(16:1(9Z)/18:1(9Z)) + Coenzyme A; enzyme: 1-acyl-sn-glycerol-3-phosphate acyltransferase (Agpat1)
4. Transport: PA(16:1(9Z)/18:1(9Z)) [Mitochondrial Outer Membrane] => PA(16:1(9Z)/18:1(9Z)) [Mitochondrial Inner Membrane]
5. PA(16:1(9Z)/18:1(9Z)) + Cytidine triphosphate => Pyrophosphate + CDP-DG(16:1(9Z)/18:1(9Z)); enzyme: Phosphatidate cytidylyltransferase (CdsA-RA); EC 2.7.7.41
6. Glycerol 3-phosphate + CDP-DG(16:1(9Z)/18:1(9Z)) => Cytidine monophosphate + PGP(16:1(9Z)/18:1(9Z)); enzyme: CDP-diacylglycerol--glycerol-3-phosphate 3-phosphatidyltransferase (PL D); EC 2.7.8.5
7. Water + PGP(16:1(9Z)/18:1(9Z)) => PG(16:1(9Z)/18:1(9Z)) + Phosphate; enzyme: Phosphatidylglycerophosphatase and protein-tyrosine phosphatase 1 (PTPMT1)
8. PG(16:1(9Z)/18:1(9Z)) + CDP-DG(20:4(8Z,11Z,14Z,17Z)/22:1(13Z)) => Cytidine monophosphate + CL(16:1(9Z)/18:1(9Z)/20:4(8Z,11Z,14Z,17Z)/22:1(13Z)); enzyme: Probable cardiolipin synthase (CMP-forming) (CLS)

Linked pathways:
Glycolysis via Dihydroxyacetone phosphate

Proteins:
Phosphatidate cytidylyltransferase (CdsA-RA, B6IDT4); BcDNA.GH07066 (mino, Q9Y137); 1-acyl-sn-glycerol-3-phosphate acyltransferase (Agpat1, Q9VYJ4); Glycerol-3-phosphate dehydrogenase [NAD(+)], cytoplasmic (Gpdh, Q9VML0); CDP-diacylglycerol--glycerol-3-phosphate 3-phosphatidyltransferase (PL D, Q9VE36); Phosphatidylglycerophosphatase and protein-tyrosine phosphatase 1 (PTPMT1, Q9VCI6); Probable cardiolipin synthase (CMP-forming) (CLS, Q9VBN4)

Metabolites:
CDP-DG(16:1(9Z)/18:1(9Z)); CDP-DG(20:4(8Z,11Z,14Z,17Z)/22:1(13Z)); CL(16:1(9Z)/18:1(9Z)/20:4(8Z,11Z,14Z,17Z)/22:1(13Z)); Coenzyme A; Cytidine monophosphate; Cytidine triphosphate; Dihydroxyacetone phosphate; Glycerol 3-phosphate; Hydrogen Ion; LPA(16:1(9Z)/0:0); NAD; NADH; Oleoyl-CoA; PA(16:1(9Z)/18:1(9Z)); PG(16:1(9Z)/18:1(9Z)); PGP(16:1(9Z)/18:1(9Z)); Palmitoleyl-CoA; Phosphate; Pyrophosphate; Water

Summary:
Cardiolipin (CL) is an important component of the inner mitochondrial membrane where it constitutes about 20% of the total lipid composition. It is essential for the optimal function of numerous enzymes that are involved in mitochondrial energy metabolism (Wikipedia). Cardiolipin biosynthesis occurs mainly in the mitochondria, but there also exists an alternative synthesis route for CDP-diacylglycerol that takes place in the endoplasmic reticulum. This second route may supplement this pathway. All membrane-localized enzymes are coloured dark green in the image. First, dihydroxyacetone phosphate (or glycerone phosphate) from glycolysis is used by the cytosolic enzyme glycerol-3-phosphate dehydrogenase [NAD(+)] to synthesize sn-glycerol 3-phosphate. Second, the mitochondrial outer membrane enzyme glycerol-3-phosphate acyltransferase esterifies an acyl-group to the sn-1 position of sn-glycerol 3-phosphate to form 1-acyl-sn-glycerol 3-phosphate (lysophosphatidic acid or LPA). Third, the enzyme 1-acyl-sn-glycerol-3-phosphate acyltransferase converts LPA into phosphatidic acid (PA or 1,2-diacyl-sn-glycerol 3-phosphate) by esterifying an acyl-group to the sn-2 position of the glycerol backbone. PA is then transferred to the inner mitochondrial membrane to continue cardiolipin synthesis. Fourth, magnesium-dependent phosphatidate cytidylyltransferase catalyzes the conversion of PA into CDP-diacylglycerol. Fifth, CDP-diacylglycerol--glycerol-3-phosphate 3-phosphatidyltransferase synthesizes phosphatidylglycerophosphate (PGP). Sixth, phosphatidylglycerophosphatase and protein-tyrosine phosphatase dephosphorylates PGP to form phosphatidylglycerol (PG). Last, cardiolipin synthase catalyzes the synthesis of cardiolipin by transferring a phosphatidyl group from a second CDP-diacylglycerol to PG. It requires a divalent metal cation cofactor.

References:
PMID 21676256, PMID 22409430, PMID 21985965, PMID 10731132, PMID 12537568, PMID 12537572